Pathway: Sulfur cycle - Bacillus anthracis H9401
KEGG pathway bax01320
Organism: Bacillus anthracis H9401 (Prokaryotes > Bacteria > Bacilli > Bacillus)
The steps and any description are KEGG's general ones. This genome's genes are matched to them by orthology.
Class: Pathway map

## Assimilatory sulfate reduction, sulfate => H2S (module M00176, partly present)
1. Sulfate => Adenylyl sulfate. ATP + Sulfate <=> Diphosphate + Adenylyl sulfate (R00529, EC 2.7.7.4). Catalysed by sulfate adenylyltransferase: H9401_1355.
2. Adenylyl sulfate => 3'-Phosphoadenylyl sulfate. ATP + Adenylyl sulfate <=> ADP + 3'-Phosphoadenylyl sulfate (R00509, EC 2.7.1.25). Catalysed by adenylylsulfate kinase: H9401_1356.
3. 3'-Phosphoadenylyl sulfate => Sulfite. Thioredoxin + 3'-Phosphoadenylyl sulfate <=> Thioredoxin disulfide + Sulfite + Adenosine 3',5'-bisphosphate (R02021, EC 1.8.4.8). Catalysed by phosphoadenosine phosphosulfate reductase: H9401_1354.
4. Sulfite => Hydrogen sulfide. Hydrogen sulfide + 3 NADP+ + 3 H2O <=> Sulfite + 3 NADPH + 3 H+ (R00858, EC 1.8.1.2). Catalysed by sulfite reductase (NADPH) flavoprotein alpha-component: H9401_4784.

## Further reactions
Hydrogen sulfide => L-Cysteine. O-Acetyl-L-serine + Hydrogen sulfide <=> L-Cysteine + Acetate (R00897, EC 2.5.1.47). Catalysed by cysteine synthase: H9401_0063, H9401_1731.

## Modules complete in this genome
Cysteine biosynthesis, serine => cysteine (M00021)
